incomplete reductive TCA cycle in an organism or community that the file does not name
Subsystem of C_acetobutylicum (DriesClose/Validation-PaRMMoSaHN), a genome-scale metabolic model of an organism or community that the file does not name. It holds 14 reactions and 10 genes.

1. (S)-malate hydro-lyase (fumarate-forming), EC 4.2.1.2
   L-Malate <=> H2O + Fumarate  (cytosol)
   Genes: BCPNCO_01520 or BCPNCO_08550

2. fumarate reductase, EC 1.3.5.1
   Fumarate + Menaquinol 8 => Succinate + Menaquinone 8  (cytosol)
   Genes: BCPNCO_00580

3. Succinate:CoA ligase (ADP-forming), EC 6.2.1.5
   ATP + CoA + Succinate <=> Phosphate + ADP + Succinyl-CoA  (cytosol)
   Genes: BCPNCO_19940 and BCPNCO_19945

4. 2-oxoglutarate synthase, EC 1.2.7.3, 1.2.7.9
   H+ + CO2 + Succinyl-CoA + 2 Reducedferredoxin <=> 2-Oxoglutarate + CoA + 2 Oxidizedferredoxin  (cytosol)
   Genes: BCPNCO_12570 and BCPNCO_12575

5. pyruvate ferredoxin oxidoreductase, EC 1.2.7.1, 1.2.7.2
   H+ + CO2 + Acetyl-CoA + 2 Reducedferredoxin <=> Pyruvate + CoA + 2 Oxidizedferredoxin  (cytosol)
   Genes: BCPNCO_12770

6. Pyruvate:carbon-dioxide ligase (ADP-forming), EC 6.4.1.1
   Pyruvate + ATP + H2CO3 => Phosphate + H+ + ADP + Oxaloacetate  (cytosol)
   Genes: BCPNCO_13535

7. PDH2, EC 1.2.7.1, 1.2.7.2
   2 H+ + Pyruvate + CoA + FMN => CO2 + Acetyl-CoA + FMNH2  (cytosol)
   Genes: BCPNCO_12770

8. 2-oxobutanoate:ferredoxin 2-oxidoreductase (CoA-propionylating), EC 1.2.7.1, 1.2.7.2
   CoA + 2-Oxobutyrate + 2 Oxidizedferredoxin => H+ + CO2 + Propionyl-CoA + 2 Reducedferredoxin  (cytosol)

9. fumarate reductase complex (i.e. FRD, involved in anaerobic respiration, repressed in aerobic respiration), EC 1.3.5.1
   Succinate + Ubiquinone-8 => Fumarate + Ubiquinol-8  (cytosol)
   Genes: BCPNCO_05410

10. fumarate reductase, EC 1.3.5.1
   Fumarate + 2-Demethylmenaquinol 8 => Succinate + 2-Demethylmenaquinone 8  (cytosol)
   Genes: BCPNCO_00580

11. Succinic dehydrogenase, EC 1.3.5.1
   Succinate + Ubiquinone-6 => Fumarate + Ubiquinol-6  (cytosol)
   Genes: BCPNCO_05410

12. succinate dehydrogenase (menaquinol 7:0 proton), EC 1.3.5.1
   Fumarate [cytosol] + mql7 [extracellular space] <=> Succinate [cytosol] + Menaquinone 7 [extracellular space]
   Genes: BCPNCO_00580

13. succinate dehydrogenase (methylmenaquinol 7: 0proton), EC 1.3.5.1
   Fumarate [cytosol] + methymenaquinol 7 [extracellular space] => Succinate [cytosol] + methylmenaquinone 7 [extracellular space]
   Genes: BCPNCO_00580

14. Itaconate:CoA ligase (ADP-forming), EC 6.2.1.5
   H+ + ATP + CoA + Itaconate <=> Phosphate + ADP + Itaconyl-CoA  (cytosol)
   Genes: BCPNCO_19940 and BCPNCO_19945